Pinene, camphor and geraniol degradation - Hydrogenophaga sp. SL48
KEGG pathway hyx00907
Organism: Hydrogenophaga sp. SL48 (Prokaryotes > Bacteria > Betaproteobacteria > Hydrogenophaga)
Projected from a reference pathway through KEGG orthologs, so not all of it need apply to this organism.
Only part of this genome's gene assignments is listed here.
Class: Metabolism > Metabolism of terpenoids and polyketides

Reactions
- 7-Methyl-3-oxo-6-octenoyl-CoA => 5-Methylhex-4-enoyl-CoA. 7-Methyl-3-oxo-6-octenoyl-CoA + CoA <=> 5-Methylhex-4-enoyl-CoA + Acetyl-CoA (R08091, EC 2.3.1.16). Catalysed by acetyl-CoA acyltransferase: IM738_18465.
- 5-Methyl-3-oxo-4-hexenoyl-CoA => 3-Methylcrotonyl-CoA. 5-Methyl-3-oxo-4-hexenoyl-CoA + CoA <=> 3-Methylcrotonyl-CoA + Acetyl-CoA (R08095, EC 2.3.1.16). Catalysed by acetyl-CoA acyltransferase: IM738_18465.
